Organism: Rattus norvegicus
Category: Metabolic

Description:
A triglyceride (TG, triacylglycerol, TAG, or triacylglyceride) is an ester derived from glycerol and three fatty acids. Triglycerides are the main constituents of body fat in humans and other animals, as well as vegetable fat. They are also present in the blood to enable the bidirectional transference of adipose fat and blood glucose from the liver, and are a major component of human skin oils (Wikipedia). De novo biosynthesis of triglycerides is also known as the phosphatidic acid pathway, and it is mainly associated with the liver and adipose tissue. All membrane-localized enzymes are coloured dark green in the image. First, dihydroxyacetone phosphate (or glycerone phosphate) from glycolysis is used by the cytosolic enzyme glycerol-3-phosphate dehydrogenase [NAD(+)] to synthesize sn-glycerol 3-phosphate. Second, the mitochondrial outer membrane enzyme glycerol-3-phosphate acyltransferase esterifies an acyl-group to the sn-1 position of sn-glycerol 3-phosphate to form 1-acyl-sn-glycerol 3-phosphate (lysophosphatidic acid or LPA). The next three steps are localized to the endoplasmic reticulum membrane. The enzyme 1-acyl-sn-glycerol-3-phosphate acyltransferase converts LPA into phosphatidic acid (1,2-diacyl-sn-glycerol 3-phosphate) by esterifying an acyl-group to the sn-2 position of the glycerol backbone. Next, magnesium-dependent phosphatidate phosphatase catalyzes the conversion of phosphatidic acid into diacylglycerol. Last, the enzyme diacylglycerol O-acyltransferase synthesizes triacylglycerol from diacylglycerol and a fatty acyl-CoA.

Reactions and transport:
1. NADH + Dihydroxyacetone phosphate + Hydrogen Ion => NAD + Glycerol 3-phosphate; catalyst: Glycerol-3-phosphate dehydrogenase [NAD(+)], cytoplasmic (Gpd1l)
2. Glycerol 3-phosphate + cis-Vaccenoyl-CoA => Coenzyme A + LPA(18:1(11Z)/0:0); catalyst: Glycerol-3-phosphate acyltransferase 2, mitochondrial (Gpat2)
3. Transport: LPA(18:1(11Z)/0:0) [Mitochondrial Outer Membrane] => LPA(18:1(11Z)/0:0) [Endoplasmic Reticulum Membrane]
4. Linoleoyl-CoA + LPA(18:1(11Z)/0:0) => Coenzyme A + PA(18:1(11Z)/18:2(9Z,12Z)); catalyst: 1-acylglycerol-3-phosphate O-acyltransferase 1
5. Water + PA(18:1(11Z)/18:2(9Z,12Z)) => DG(18:1(11Z)/18:2(9Z,12Z)/0:0) + Phosphate; catalyst: Lipin 2
6. DG(18:1(11Z)/18:2(9Z,12Z)/0:0) + Stearidonoyl-CoA => Coenzyme A + TG(18:1(11Z)/18:2(9Z,12Z)/18:4(6Z,9Z,12Z,15Z)); catalyst: Diacylglycerol O-acyltransferase (Dgat1)

Linked pathways:
Glycolysis via Dihydroxyacetone phosphate

Proteins:
Glycerol-3-phosphate dehydrogenase [NAD(+)] (Gpd1l, D3ZAP9); Glycerol-3-phosphate acyltransferase 2, mitochondrial (Gpat2, D3ZI76); 1-acylglycerol-3-phosphate O-acyltransferase 1; Lipin 2; Diacylglycerol O-acyltransferase 1 (Dgat1, Q9ERM3)

Metabolites:
Coenzyme A; DG(18:1(11Z)/18:2(9Z,12Z)/0:0); Dihydroxyacetone phosphate; Glycerol 3-phosphate; Hydrogen Ion; LPA(18:1(11Z)/0:0); Linoleoyl-CoA; NAD; NADH; PA(18:1(11Z)/18:2(9Z,12Z)); Phosphate; Stearidonoyl-CoA; TG(18:1(11Z)/18:2(9Z,12Z)/18:4(6Z,9Z,12Z,15Z)); Water; cis-Vaccenoyl-CoA

Pathway: De Novo Triacylglycerol Biosynthesis TG(18:1(11Z)/18:2(9Z,12Z)/18:4(6Z,9Z,12Z,15Z)) (SMP0090166, PW091186)